Path2Models BMID000000140738: Biosynthesis of vancomycin group antibiotics
Organism: Yersinia pestis A1122
1 reaction and 1 gene.
The model assigns no subsystems; reactions are grouped by the KEGG pathway of their KEGG reaction, so a group may be only a fragment of its pathway. Arrows are two-way because the pipeline did not curate directions.

- H2O + dTDP-4-dehydro-6-deoxy-alpha-D-glucose <=> dTDP-alpha-D-glucose in the intracellular. dTDPglucose 4,6-hydro-lyase (EC 4.2.1.46), encoded by A1122_06500.